EMBL GEMs Lactobacillus fermentum IFO 3956: Valine, leucine, and isoleucine metabolism
Organism: Lactobacillus fermentum IFO 3956
12 reactions and 4 genes.
The model file names no subsystems; reactions are grouped by the subsystem or pathway that their identifiers have in BiGG, VMH, KEGG or MetaCyc, so a group may be only a fragment of its pathway.

- 2-Oxobutanoate + H+ + Pyruvate -> (S)-2-Aceto-2-hydroxybutanoate + CO2 in the cytosol. 2-aceto-2-hydroxybutanoate synthase (EC 2.2.1.6), no gene assigned.
- (S)-2-Aceto-2-hydroxybutanoate + H+ + NADPH <-> (R)-2,3-Dihydroxy-3-methylpentanoate + NADP+ in the cytosol. Ketol-acid reductoisomerase (2-Acetolactate) (EC 1.1.1.86), no gene assigned.
- (R)-2,3-Dihydroxy-3-methylpentanoate -> (S)-3-Methyl-2-oxopentanoate + H2O in the cytosol. Dihydroxy-acid dehydratase (2,3-dihydroxy-3-methylpentanoate) (EC 4.2.1.9), no gene assigned.
- 2-Oxoglutarate + L-Isoleucine <-> (S)-3-Methyl-2-oxopentanoate + L-Glutamate in the cytosol. Isoleucine transaminase (EC 2.6.1.42), encoded by WP_012390863.1.
- 2-Oxoglutarate + L-Leucine <-> 4-Methyl-2-oxopentanoate + L-Glutamate in the cytosol. Leucine transaminase (EC 2.6.1.67), encoded by WP_012390863.1.
- 2-Oxoglutarate + L-Valine <-> 3-Methyl-2-oxobutanoate + L-Glutamate in the cytosol. Valine transaminase (EC 2.6.1.6), encoded by WP_012390863.1.
- 3-Methyl-2-oxobutanoate + Acetyl-CoA + H2O -> 3-Carboxy-3-hydroxy-4-methylpentanoate + CoA + H+ in the cytosol. 2-isopropylmalate synthase (EC 2.3.3.13), no gene assigned.
- 2-Isopropylmaleate + H2O <-> 3-Carboxy-3-hydroxy-4-methylpentanoate in the cytosol. 2-isopropylmalate hydratase (EC 4.2.1.33), encoded by WP_012391251.1 and WP_012391252.1.
- H+ + 2 Pyruvate -> (S)-2-Acetolactate + CO2 in the cytosol. Acetolactate synthase (EC 2.2.1.6), no gene assigned.
- 3-Carboxy-2-hydroxy-4-methylpentanoate + NAD+ -> 3-Carboxy-4-methyl-2-oxopentanoate + H+ + NADH in the cytosol. 3-isopropylmalate dehydrogenase (EC 1.1.1.85), encoded by WP_012391253.1.
- 3-Carboxy-4-methyl-2-oxopentanoate + H+ -> 4-Methyl-2-oxopentanoate + CO2 in the cytosol. 2-Oxo-4-methyl-3-carboxypentanoate decarboxylation (EC 1.1.1.85), encoded by WP_012391253.1 (can also be spontaneous).
- 3-Carboxy-2-hydroxy-4-methylpentanoate <-> 2-Isopropylmaleate + H2O in the cytosol. 3-isopropylmalate dehydratase (EC 4.2.1.33), encoded by WP_012391251.1 and WP_012391252.1.